A KEGG organism pathway
Organism: Aggregatibacter actinomycetemcomitans NUM4039 (Prokaryotes > Bacteria > other Gammaproteobacteria > Aggregatibacter) (part 5 of 5)
Projected from a reference pathway through KEGG orthologs, so not all of it need apply to this organism.

Further reactions
  Maltodextrin <=> Maltose. Maltodextrin + H2O <=> Maltose (R11262, EC 3.2.1.1). Catalysed by alpha-amylase: malS.
  Maltose <=> D-Glucose. Maltose + H2O <=> 2 D-Glucose (R00028, EC 3.2.1.20). Catalysed by alpha-glucosidase: AANUM_0083.
  Maltose <=> D-Glucose. Amylose + n D-Glucose <=> n Maltose (R05196, EC 2.4.1.25). Catalysed by 4-alpha-glucanotransferase: AANUM_2025.
  Tetrahydrobiopterin <=> 7,8-Dihydrobiopterin. Tetrahydrobiopterin + NADP+ <=> 7,8-Dihydrobiopterin + NADPH + H+ (R11765, EC 1.5.1.3). Catalysed by dihydrofolate reductase: AANUM_0322.
  N-Acetylneuraminate <=> N-Acetyl-D-mannosamine. N-Acetylneuraminate <=> N-Acetyl-D-mannosamine + Pyruvate (R01811, EC 4.1.3.3). Catalysed by N-acetylneuraminate lyase: AANUM_1480.
  S-(Hydroxymethyl)glutathione <=> S-Formylglutathione. S-(Hydroxymethyl)glutathione + NAD+ <=> S-Formylglutathione + NADH + H+ (R06983, EC 1.1.1.284). Catalysed by S-(hydroxymethyl)glutathione dehydrogenase / alcohol dehydrogenase: AANUM_0855.
  S-Formylglutathione <=> Formate. S-Formylglutathione + H2O <=> Formate + Glutathione (R00527, EC 3.1.2.12). Catalysed by S-formylglutathione hydrolase: AANUM_0857.
  Trimethylamine <=> Trimethylamine N-oxide. Trimethylamine + 2 Ferricytochrome c + H2O <=> Trimethylamine N-oxide + 2 Ferrocytochrome c + 2 H+ (R02560, EC 1.7.2.3). Catalysed by trimethylamine-N-oxide reductase (cytochrome c): torZ (AANUM_1787).
  Molybdoenzyme molybdenum cofactor <=> Guanylyl molybdenum cofactor. Molybdoenzyme molybdenum cofactor + GTP <=> Guanylyl molybdenum cofactor + Diphosphate (R11581, EC 2.7.7.77). Catalysed by molybdenum cofactor guanylyltransferase: AANUM_1051.
  Propanoate <=> Propanoyl phosphate. ATP + Propanoate <=> ADP + Propanoyl phosphate (R01353, EC 2.7.2.1). Catalysed by acetate kinase: AANUM_2028.
  D-Tagatose 6-phosphate <=> D-Tagatose 1,6-bisphosphate. D-Tagatose 6-phosphate + ATP <=> D-Tagatose 1,6-bisphosphate + ADP (R03236, EC 2.7.1.11). Catalysed by 6-phosphofructokinase 1: AANUM_2352.
  D-Tagatose 1,6-bisphosphate <=> D-Glyceraldehyde 3-phosphate. D-Tagatose 1,6-bisphosphate <=> Glycerone phosphate + D-Glyceraldehyde 3-phosphate (R01069, EC 4.1.2.40). Catalysed by tagatose 1,6-diphosphate aldolase: AANUM_1583.
  D-Tagatose 6-phosphate <=> D-Tagatose 1,6-bisphosphate. CTP + D-Tagatose 6-phosphate <=> CDP + D-Tagatose 1,6-bisphosphate (R03237, EC 2.7.1.11). Catalysed by 6-phosphofructokinase 1: AANUM_2352.
  D-Tagatose 6-phosphate <=> D-Tagatose 1,6-bisphosphate. UTP + D-Tagatose 6-phosphate <=> UDP + D-Tagatose 1,6-bisphosphate (R03238, EC 2.7.1.11). Catalysed by 6-phosphofructokinase 1: AANUM_2352.
  D-Tagatose 6-phosphate <=> D-Tagatose 1,6-bisphosphate. ITP + D-Tagatose 6-phosphate <=> IDP + D-Tagatose 1,6-bisphosphate (R03239, EC 2.7.1.11). Catalysed by 6-phosphofructokinase 1: AANUM_2352.
  myo-Inositol 4-phosphate <=> myo-Inositol. myo-Inositol 4-phosphate + H2O <=> myo-Inositol + Orthophosphate (R01186, EC 3.1.3.25). Catalysed by myo-inositol-1(or 4)-monophosphatase: AANUM_1225, AANUM_2000.
  5-Hydroxy-N-formylkynurenine <=> 5-Hydroxykynurenine. 5-Hydroxy-N-formylkynurenine + H2O <=> 5-Hydroxykynurenine + Formate (R04911, EC 3.5.1.9). Catalysed by arylformamidase: AANUM_1065.
  3,4-Dihydroxymandelaldehyde <=> 3,4-Dihydroxyphenylethyleneglycol. 3,4-Dihydroxyphenylethyleneglycol + NAD+ <=> 3,4-Dihydroxymandelaldehyde + NADH + H+ (R04880, EC 1.1.1.1). Catalysed by alcohol dehydrogenase: AANUM_0982; S-(hydroxymethyl)glutathione dehydrogenase / alcohol dehydrogenase: AANUM_0855; acetaldehyde dehydrogenase / alcohol dehydrogenase: AANUM_1370.
  3'-Phosphoadenylyl sulfate <=> Adenylyl sulfate. 3'-Phosphoadenylyl sulfate + H2O <=> Adenylyl sulfate + Orthophosphate (R00508, EC 3.1.3.7). Catalysed by 3'(2'), 5'-bisphosphate nucleotidase: AANUM_0554.
  Galactitol <=> Galactitol 1-phosphate. Galactitol + Protein N(pi)-phospho-L-histidine <=> Galactitol 1-phosphate + Protein histidine (R05570, EC 2.7.1.200). Catalysed by galactitol PTS system EIIC component: AANUM_1584.
  Galactitol 1-phosphate <=> D-Tagatose 6-phosphate. Galactitol 1-phosphate + NAD+ <=> D-Tagatose 6-phosphate + NADH + H+ (R05571, EC 1.1.1.251). Catalysed by galactitol-1-phosphate 5-dehydrogenase: AANUM_1585.
  sn-Glycerol 3-phosphate <=> Glycerone phosphate. sn-Glycerol 3-phosphate + NAD+ <=> Glycerone phosphate + NADH + H+ (R00842, EC 1.1.1.94). Catalysed by glycerol-3-phosphate dehydrogenase (NAD(P)+): AANUM_0374.
  sn-Glycerol 3-phosphate <=> Glycerone phosphate. sn-Glycerol 3-phosphate + NADP+ <=> Glycerone phosphate + NADPH + H+ (R00844, EC 1.1.1.94). Catalysed by glycerol-3-phosphate dehydrogenase (NAD(P)+): AANUM_0374.
  sn-Glycerol 3-phosphate <=> Glycerone phosphate. sn-Glycerol 3-phosphate + FAD <=> Glycerone phosphate + FADH2 (R00848, EC 1.1.5.3). Catalysed by glycerol-3-phosphate dehydrogenase: AANUM_1435.
  sn-Glycerol 3-phosphate <=> 1-Acyl-sn-glycerol 3-phosphate. Acyl phosphate + sn-Glycerol 3-phosphate <=> 1-Acyl-sn-glycerol 3-phosphate + Orthophosphate (R12241, EC 2.3.1.275). Catalysed by acyl phosphate:glycerol-3-phosphate acyltransferase: AANUM_0048.
  1,2-Diacyl-sn-glycerol <=> Phosphatidate. ATP + 1,2-Diacyl-sn-glycerol <=> ADP + Phosphatidate (R02240, EC 2.7.1.107). Catalysed by diacylglycerol kinase (ATP): AANUM_0788.
  N-Acetyl-D-glucosamine 6-phosphate <=> D-Glucosamine 6-phosphate. N-Acetyl-D-glucosamine 6-phosphate + H2O <=> D-Glucosamine 6-phosphate + Acetate (R02059, EC 3.5.1.25). Catalysed by N-acetylglucosamine-6-phosphate deacetylase: AANUM_1482.
  N-Acetyl-D-glucosamine 6-phosphate <=> N-Acetyl-D-mannosamine 6-phosphate (R02087, EC 5.1.3.9). Catalysed by N-acylglucosamine-6-phosphate 2-epimerase: AANUM_1477.
  N-Acetyl-D-glucosamine 6-phosphate <=> N-Acetylmuramic acid 6-phosphate. (R)-Lactate + N-Acetyl-D-glucosamine 6-phosphate <=> N-Acetylmuramic acid 6-phosphate + H2O (R08555, EC 4.2.1.126). Catalysed by N-acetylmuramic acid 6-phosphate etherase: AANUM_0394.
  Globotriaosylceramide <=> Globoside. H2O + Globoside <=> N-Acetyl-D-galactosamine + Globotriaosylceramide (R05963, EC 3.2.1.52). Catalysed by hexosaminidase: AANUM_0926.
  GM3 <=> GM2. GM2 + H2O <=> GM3 + N-Acetyl-D-galactosamine (R06004, EC 3.2.1.52). Catalysed by hexosaminidase: AANUM_0926.
  CDP-diacylglycerol <=> Phosphatidylglycerophosphate. CDP-diacylglycerol + sn-Glycerol 3-phosphate <=> CMP + Phosphatidylglycerophosphate (R01801, EC 2.7.8.5). Catalysed by CDP-diacylglycerol---glycerol-3-phosphate 3-phosphatidyltransferase: pgsA (AANUM_2255).
  Phosphatidylglycerophosphate <=> Phosphatidylglycerol. Phosphatidylglycerophosphate + H2O <=> Phosphatidylglycerol + Orthophosphate (R02029, EC 3.1.3.27). Catalysed by phosphatidylglycerophosphatase A: AANUM_1622; phosphatidylglycerophosphatase B: AANUM_2109.
  Cardiolipin <=> Phosphatidylglycerol. 2 Phosphatidylglycerol <=> Cardiolipin + Glycerol (R07390, EC 2.7.8.-). Catalysed by cardiolipin synthase A/B: AANUM_1593.
  D-Glucose 6-phosphate <=> D-Fructose 6-phosphate (R00771, EC 5.3.1.9). Catalysed by glucose-6-phosphate isomerase: AANUM_1617.
  Lactosylceramide sulfate <=> Gangliotriaosylceramide-II3 sulfate. Gangliotriaosylceramide-II3 sulfate + H2O <=> Lactosylceramide sulfate + N-Acetyl-D-galactosamine (R12963, EC 3.2.1.52). Catalysed by hexosaminidase: AANUM_0926.
  Glutathione <=> Cys-Gly. Glutathione + H2O <=> Cys-Gly + L-Glutamate (R00494, EC 3.4.19.13). Catalysed by gamma-glutamyltranspeptidase / glutathione hydrolase: AANUM_1934.
  Cys-Gly <=> Glycine + L-Cysteine. Cys-Gly + H2O <=> L-Cysteine + Glycine (R00899, EC 3.4.11.1, 3.4.11.2, 3.4.11.23, 3.4.13.-). Catalysed by leucyl aminopeptidase: AANUM_1973; aminopeptidase N: AANUM_1742; dipeptidase D: AANUM_0676; PepB aminopeptidase: AANUM_0928.
  Glutathione <=> (5-L-Glutamyl)-L-amino acid. Glutathione + L-Amino acid <=> Cys-Gly + (5-L-Glutamyl)-L-amino acid (R01262, EC 2.3.2.2). Catalysed by gamma-glutamyltranspeptidase / glutathione hydrolase: AANUM_1934.
  Glutathione <=> R-S-Glutathione. RX + Glutathione <=> Halide + R-S-Glutathione (R03522, EC 2.5.1.18). Catalysed by glutathione S-transferase: AANUM_1441.
  R-S-Glutathione <=> R-S-Cysteinylglycine. R-S-Glutathione + H2O <=> R-S-Cysteinylglycine + L-Glutamate (R03916, EC 2.3.2.2). Catalysed by gamma-glutamyltranspeptidase / glutathione hydrolase: AANUM_1934.
  R-S-Cysteinylglycine <=> S-Substituted L-cysteine. R-S-Cysteinylglycine + H2O <=> S-Substituted L-cysteine + Glycine (R04951, EC 3.4.11.1, 3.4.11.2, 3.4.11.23, 3.4.13.-). Catalysed by leucyl aminopeptidase: AANUM_1973; aminopeptidase N: AANUM_1742; dipeptidase D: AANUM_0676; PepB aminopeptidase: AANUM_0928.
  Glutathione disulfide <=> Glutathione. 2 Glutathione + NADP+ <=> Glutathione disulfide + NADPH + H+ (R00115, EC 1.8.1.7). Catalysed by glutathione reductase (NADPH): AANUM_0812.
  Glutathione disulfide <=> Glutathione. 2 Glutathione + ROOH <=> Glutathione disulfide + H2O + ROH (R12578, EC 1.11.1.27). Catalysed by glutathione-dependent peroxiredoxin: AANUM_0366.
  Pyridoxal <=> Pyridoxal phosphate. Pyridoxal phosphate + H2O <=> Pyridoxal + Orthophosphate (R00173, EC 3.1.3.74). Catalysed by pyridoxal phosphatase: AANUM_1063; sugar-phosphatase / pyridoxal phosphatase: AANUM_0611.
  4-Hydroxy-2-oxoglutarate <=> Glyoxylate. 4-Hydroxy-2-oxoglutarate <=> Pyruvate + Glyoxylate (R00470, EC 4.1.3.42). Catalysed by 2-dehydro-3-deoxyphosphogluconate aldolase / (4S)-4-hydroxy-2-oxoglutarate aldolase: AANUM_0092.
  L-Asparagine <=> L-Aspartate. ATP + L-Aspartate + Ammonia <=> AMP + Diphosphate + L-Asparagine (R00483, EC 6.3.1.1). Catalysed by aspartate--ammonia ligase: AANUM_0150.
  L-Asparagine <=> L-Aspartate. L-Asparagine + H2O <=> L-Aspartate + Ammonia (R00485, EC 3.5.1.1). Catalysed by L-asparaginase: AANUM_0064.
  ITP <=> IMP. ITP + H2O <=> IMP + Diphosphate (R00720, EC 3.6.1.66). Catalysed by XTP/dITP diphosphohydrolase: AANUM_0098; nucleoside triphosphate diphosphatase: AANUM_0745.
  ITP <=> IDP. ATP + IDP <=> ADP + ITP (R00722, EC 2.7.4.6). Catalysed by nucleoside-diphosphate kinase: ndk.
  Ethanol <=> Acetaldehyde. Ethanol + NAD+ <=> Acetaldehyde + NADH + H+ (R00754, EC 1.1.1.1). Catalysed by alcohol dehydrogenase: AANUM_0982; S-(hydroxymethyl)glutathione dehydrogenase / alcohol dehydrogenase: AANUM_0855; acetaldehyde dehydrogenase / alcohol dehydrogenase: AANUM_1370.
  D-Ribose <=> D-Ribose 5-phosphate. ATP + D-Ribose <=> ADP + D-Ribose 5-phosphate (R01051, EC 2.7.1.15). Catalysed by ribokinase: rbsK (AANUM_1196).
  ADP-ribose <=> D-Ribose 5-phosphate. ADP-ribose + H2O <=> AMP + D-Ribose 5-phosphate (R01054, EC 3.6.1.13, 3.6.1.-). Catalysed by ADP-ribose diphosphatase: AANUM_0989; ADP compounds hydrolase: AANUM_0549.
  Butanal <=> Butanoyl-CoA. Butanal + CoA + NAD+ <=> Butanoyl-CoA + NADH + H+ (R01172, EC 1.2.1.10). Catalysed by acetaldehyde dehydrogenase / alcohol dehydrogenase: AANUM_1370.
  Acyl-[acyl-carrier protein] <=> trans-2,3-Dehydroacyl-[acyl-carrier protein]. Acyl-[acyl-carrier protein] + NADP+ <=> trans-2,3-Dehydroacyl-[acyl-carrier protein] + NADPH + H+ (R01404, EC 1.3.1.10). Catalysed by enoyl-[acyl-carrier protein] reductase I: AANUM_1353.
  D-Xylose <=> D-Xylulose (R01432, EC 5.3.1.5). Catalysed by xylose isomerase: AANUM_0231.
  Deoxycytidine <=> dCMP. dCMP + H2O <=> Deoxycytidine + Orthophosphate (R01664, EC 3.1.3.5, 3.1.3.89). Catalysed by 5'/3'-nucleotidase: AANUM_0921; 5'-nucleotidase: AANUM_1872; 5'-deoxynucleotidase: AANUM_1967; 5'-nucleotidase / UDP-sugar diphosphatase: AANUM_0251.
  Butanoic acid <=> Butanoyl-CoA. Butanoyl-CoA + Acetate <=> Butanoic acid + Acetyl-CoA (R01179, EC 2.8.3.8). Catalysed by acetate CoA/acetoacetate CoA-transferase alpha subunit: AANUM_0140; acetate CoA/acetoacetate CoA-transferase beta subunit: AANUM_0141.
  Pyridoxal <=> Pyridoxamine. Pyridoxamine + H2O + Oxygen <=> Pyridoxal + Ammonia + Hydrogen peroxide (R01710, EC 1.4.3.5). Catalysed by pyridoxamine 5'-phosphate oxidase: AANUM_0180.
  Pyridoxal <=> Pyridoxine. Pyridoxine + Oxygen <=> Pyridoxal + Hydrogen peroxide (R01711, EC 1.4.3.5). Catalysed by pyridoxamine 5'-phosphate oxidase: AANUM_0180.
  (R)-S-Lactoylglutathione <=> (R)-Lactate. (R)-S-Lactoylglutathione + H2O <=> Glutathione + (R)-Lactate (R01736, EC 3.1.2.6). Catalysed by hydroxyacylglutathione hydrolase: AANUM_1458, AANUM_2171.
  O-Acetyl-L-homoserine <=> L-Homoserine. Acetyl-CoA + L-Homoserine <=> CoA + O-Acetyl-L-homoserine (R01776, EC 2.3.1.31). Catalysed by homoserine O-acetyltransferase/O-succinyltransferase: AANUM_2009.
  Glutathionylspermidine <=> Spermidine + Glutathione. ATP + Glutathione + Spermidine <=> ADP + Orthophosphate + Glutathionylspermidine (R01917, EC 6.3.1.8). Catalysed by glutathionylspermidine amidase/synthetase: AANUM_0246.
  Glutathionylspermidine <=> Spermidine + Glutathione. Glutathionylspermidine + H2O <=> Glutathione + Spermidine (R01918, EC 3.5.1.78). Catalysed by glutathionylspermidine amidase/synthetase: AANUM_0246.
  O-Acetyl-L-homoserine <=> L-Homocysteine. O-Acetyl-L-homoserine + Thiosulfate + Thioredoxin + H+ <=> L-Homocysteine + Sulfite + Thioredoxin disulfide + Acetate (R02026). Catalysed by cystathionine gamma-synthase: AANUM_1234.
  D-Mannitol 1-phosphate <=> D-Fructose 6-phosphate. D-Mannitol 1-phosphate + NAD+ <=> D-Fructose 6-phosphate + NADH + H+ (R00758, EC 1.1.1.17). Catalysed by mannitol-1-phosphate 5-dehydrogenase: mtlD (AANUM_1308).
  Nicotinamide-beta-riboside <=> Nicotinamide. Nicotinamide-beta-riboside + Orthophosphate <=> Nicotinamide + alpha-D-Ribose 1-phosphate (R02294, EC 2.4.2.1). Catalysed by purine-nucleoside phosphorylase: AANUM_0187.
  Nicotinamide-beta-riboside <=> Nicotinamide D-ribonucleotide. Nicotinamide D-ribonucleotide + H2O <=> Nicotinamide-beta-riboside + Orthophosphate (R02323, EC 3.1.3.5). Catalysed by 5'/3'-nucleotidase: AANUM_0921; 5'-nucleotidase / UDP-sugar diphosphatase: AANUM_0251.
  Nicotinamide D-ribonucleotide <=> NAD+. NAD+ + H2O <=> AMP + Nicotinamide D-ribonucleotide (R00103, EC 3.6.1.22, 3.6.1.9). Catalysed by NAD+ diphosphatase: AANUM_0718; nucleoside triphosphate diphosphatase: AANUM_0745.
  Nicotinamide D-ribonucleotide <=> NAD+. ATP + Nicotinamide D-ribonucleotide <=> Diphosphate + NAD+ (R00137, EC 2.7.7.1). Catalysed by HTH-type transcriptional regulator, transcriptional repressor of NAD biosynthesis genes: AANUM_0468.
  Nicotinamide D-ribonucleotide <=> Nicotinamide. Nicotinamide D-ribonucleotide + Diphosphate <=> Nicotinamide + 5-Phospho-alpha-D-ribose 1-diphosphate (R01271, EC 2.4.2.12). Catalysed by nicotinamide phosphoribosyltransferase: AANUM_2319.
  Nicotinamide-beta-riboside <=> Nicotinamide D-ribonucleotide. ATP + Nicotinamide-beta-riboside <=> ADP + Nicotinamide D-ribonucleotide (R02324, EC 2.7.1.22). Catalysed by HTH-type transcriptional regulator, transcriptional repressor of NAD biosynthesis genes: AANUM_0468.
  Deoxycytidine <=> Deoxyuridine. Deoxycytidine + H2O <=> Deoxyuridine + Ammonia (R02485, EC 3.5.4.5). Catalysed by cytidine deaminase: AANUM_2184.
  Deoxyuridine <=> dUMP. ATP + Deoxyuridine <=> ADP + dUMP (R02099, EC 2.7.1.21). Catalysed by thymidine kinase: tdk.
  Deoxyuridine <=> dUMP. dUMP + H2O <=> Deoxyuridine + Orthophosphate (R02102, EC 3.1.3.5, 3.1.3.89). Catalysed by 5'/3'-nucleotidase: AANUM_0921; 5'-nucleotidase: AANUM_1872; 5'-deoxynucleotidase: AANUM_1967; 5'-nucleotidase / UDP-sugar diphosphatase: AANUM_0251.
  Deoxyuridine <=> Uracil. Deoxyuridine + Orthophosphate <=> Uracil + 2-Deoxy-D-ribose 1-phosphate (R02484, EC 2.4.2.3, 2.4.2.1). Catalysed by uridine phosphorylase: AANUM_0152; purine-nucleoside phosphorylase: AANUM_0187.
  (R)-S-Lactoylglutathione <=> Methylglyoxal. (R)-S-Lactoylglutathione <=> Glutathione + Methylglyoxal (R02530, EC 4.4.1.5). Catalysed by lactoylglutathione lyase: AANUM_1264.
  Mannitol <=> D-Mannitol 1-phosphate. Protein N(pi)-phospho-L-histidine + Mannitol <=> Protein histidine + D-Mannitol 1-phosphate (R02704, EC 2.7.1.197). Catalysed by mannitol PTS system EIICBA or EIICB component: AANUM_1307.
  beta-D-Fructose 6-phosphate <=> alpha-D-Glucose 6-phosphate. alpha-D-Glucose 6-phosphate <=> beta-D-Fructose 6-phosphate (R02740, EC 5.3.1.9). Catalysed by glucose-6-phosphate isomerase: AANUM_1617.
  2-Deoxy-D-ribose 5-phosphate <=> D-Glyceraldehyde 3-phosphate. 2-Deoxy-D-ribose 5-phosphate <=> D-Glyceraldehyde 3-phosphate + Acetaldehyde (R01066, EC 4.1.2.4). Catalysed by deoxyribose-phosphate aldolase: AANUM_0399.
  2-Deoxy-D-ribose 5-phosphate <=> Deoxyribose. 2-Deoxy-D-ribose 5-phosphate + ADP <=> Deoxyribose + ATP (R02750, EC 2.7.1.15). Catalysed by ribokinase: rbsK.
  3-Oxoacyl-[acyl-carrier protein] <=> (3R)-3-Hydroxyacyl-[acyl-carrier protein]. (3R)-3-Hydroxyacyl-[acyl-carrier protein] + NADP+ <=> 3-Oxoacyl-[acyl-carrier protein] + NADPH + H+ (R02767, EC 1.1.1.100). Catalysed by 3-oxoacyl-[acyl-carrier protein] reductase: fabG, AANUM_0339.
  (3R)-3-Hydroxyacyl-[acyl-carrier protein] <=> trans-2,3-Dehydroacyl-[acyl-carrier protein]. (3R)-3-Hydroxyacyl-[acyl-carrier protein] <=> trans-2,3-Dehydroacyl-[acyl-carrier protein] + H2O (R10208, EC 4.2.1.59). Catalysed by 3-hydroxyacyl-[acyl-carrier protein] dehydratase / trans-2-decenoyl-[acyl-carrier protein] isomerase: fabA; 3-hydroxyacyl-[acyl-carrier-protein] dehydratase: AANUM_0643.
  UDP-N-acetylmuramoyl-L-alanine <=> UDP-N-acetylmuramoyl-L-alanyl-D-glutamate. ATP + UDP-N-acetylmuramoyl-L-alanine + D-Glutamate <=> ADP + Orthophosphate + UDP-N-acetylmuramoyl-L-alanyl-D-glutamate (R02783, EC 6.3.2.9). Catalysed by UDP-N-acetylmuramoylalanine--D-glutamate ligase: AANUM_1003.
  UDP-N-acetylmuramoyl-L-alanyl-gamma-D-glutamyl-L-lysine <=> UDPMurNAc(oyl-L-Ala-D-gamma-Glu-L-Lys-D-Ala-D-Ala). ATP + UDP-N-acetylmuramoyl-L-alanyl-gamma-D-glutamyl-L-lysine + D-Alanyl-D-alanine <=> ADP + Orthophosphate + UDPMurNAc(oyl-L-Ala-D-gamma-Glu-L-Lys-D-Ala-D-Ala) (R04573, EC 6.3.2.10). Catalysed by UDP-N-acetylmuramoyl-tripeptide--D-alanyl-D-alanine ligase: AANUM_1005.
  UDPMurNAc(oyl-L-Ala-D-gamma-Glu-L-Lys-D-Ala-D-Ala) <=> MurAc(oyl-L-Ala-D-gamma-Glu-L-Lys-D-Ala-D-Ala)-diphospho-undecaprenol. UDPMurNAc(oyl-L-Ala-D-gamma-Glu-L-Lys-D-Ala-D-Ala) + di-trans,poly-cis-Undecaprenyl phosphate <=> UMP + MurAc(oyl-L-Ala-D-gamma-Glu-L-Lys-D-Ala-D-Ala)-diphospho-undecaprenol (R05629, EC 2.7.8.13). Catalysed by phospho-N-acetylmuramoyl-pentapeptide-transferase: AANUM_1004.
  MurAc(oyl-L-Ala-D-gamma-Glu-L-Lys-D-Ala-D-Ala)-diphospho-undecaprenol <=> Undecaprenyl-diphospho-N-acetylmuramoyl-(N-acetylglucosamine)-L-alanyl-gamma-D-glutamyl-L-lysyl-D-alanyl-D-alanine. MurAc(oyl-L-Ala-D-gamma-Glu-L-Lys-D-Ala-D-Ala)-diphospho-undecaprenol + UDP-N-acetyl-alpha-D-glucosamine <=> Undecaprenyl-diphospho-N-acetylmuramoyl-(N-acetylglucosamine)-L-alanyl-gamma-D-glutamyl-L-lysyl-D-alanyl-D-alanine + UDP (R05662, EC 2.4.1.227). Catalysed by UDP-N-acetylglucosamine--N-acetylmuramyl-(pentapeptide) pyrophosphoryl-undecaprenol N-acetylglucosamine transferase: murG.
  XTP <=> Xanthosine 5'-phosphate. XTP + H2O <=> Xanthosine 5'-phosphate + Diphosphate (R02720, EC 3.6.1.66). Catalysed by XTP/dITP diphosphohydrolase: AANUM_0098.
  Pantetheine <=> Pantetheine 4'-phosphate. ATP + Pantetheine <=> ADP + Pantetheine 4'-phosphate (R02971, EC 2.7.1.33). Catalysed by type I pantothenate kinase: AANUM_0686.
  UDP-N-acetylmuramoyl-L-alanine <=> UDP-N-acetylmuramate. ATP + UDP-N-acetylmuramate + L-Alanine <=> ADP + Orthophosphate + UDP-N-acetylmuramoyl-L-alanine (R03193, EC 6.3.2.8). Catalysed by UDP-N-acetylmuramate--alanine ligase: AANUM_1000.
  O-Acetyl-L-homoserine <=> L-Cystathionine. O-Acetyl-L-homoserine + L-Cysteine <=> L-Cystathionine + Acetate (R03217, EC 2.5.1.48). Catalysed by cystathionine gamma-synthase: AANUM_1234.
  2',3'-Cyclic AMP <=> 3'-AMP. 2',3'-Cyclic AMP + H2O <=> 3'-AMP (R03537, EC 3.1.4.16). Catalysed by 2',3'-cyclic-nucleotide 2'-phosphodiesterase / 3'-nucleotidase: AANUM_1941.
  3'-AMP <=> Adenosine. 3'-AMP + H2O <=> Adenosine + Orthophosphate (R01562, EC 3.1.3.6). Catalysed by 2',3'-cyclic-nucleotide 2'-phosphodiesterase / 3'-nucleotidase: AANUM_1941; 5'/3'-nucleotidase: AANUM_0921.
  2',3'-Cyclic UMP <=> 3'-UMP. 2',3'-Cyclic UMP + H2O <=> 3'-UMP (R03538, EC 3.1.4.16). Catalysed by 2',3'-cyclic-nucleotide 2'-phosphodiesterase / 3'-nucleotidase: AANUM_1941.
  3'-UMP <=> Uridine. 3'-UMP + H2O <=> Uridine + Orthophosphate (R01877, EC 3.1.3.6). Catalysed by 2',3'-cyclic-nucleotide 2'-phosphodiesterase / 3'-nucleotidase: AANUM_1941; 5'/3'-nucleotidase: AANUM_0921.
  Carbamate <=> Carbamoyl phosphate. ATP + Carbamate <=> ADP + Carbamoyl phosphate (R01395, EC 2.7.2.2). Catalysed by carbamate kinase: AANUM_0146.
  Hydrogen selenide <=> Selenophosphoric acid. ATP + Hydrogen selenide + H2O <=> AMP + Selenophosphoric acid + Orthophosphate (R03595, EC 2.7.9.3). Catalysed by selenide, water dikinase: AANUM_2044.
  Selenophosphoric acid <=> L-Selenocysteinyl-tRNA(Sec). L-Seryl-tRNA(Sec) + Selenophosphoric acid <=> L-Selenocysteinyl-tRNA(Sec) + Orthophosphate (R08219, EC 2.9.1.1). Catalysed by L-seryl-tRNA(Ser) seleniumtransferase: AANUM_0666.
  Glutaminyl-tRNA <=> L-Glutamine. ATP + L-Glutamine + tRNA(Gln) <=> AMP + Diphosphate + Glutaminyl-tRNA (R03652, EC 6.1.1.18). Catalysed by glutaminyl-tRNA synthetase: AANUM_1603.
  Phylloquinone <=> Phylloquinol. Phylloquinone + NADH + H+ <=> Phylloquinol + NAD+ (R03816, EC 1.6.5.2). Catalysed by NAD(P)H dehydrogenase (quinone): AANUM_1658; NAD(P)H dehydrogenase (quinone): AANUM_0380.
  2',3'-Cyclic CMP <=> 3'-CMP. 2',3'-Cyclic CMP + H2O <=> 3'-CMP (R03929, EC 3.1.4.16). Catalysed by 2',3'-cyclic-nucleotide 2'-phosphodiesterase / 3'-nucleotidase: AANUM_1941.
  3'-CMP <=> Cytidine. 3'-CMP + H2O <=> Cytidine + Orthophosphate (R02370, EC 3.1.3.6). Catalysed by 2',3'-cyclic-nucleotide 2'-phosphodiesterase / 3'-nucleotidase: AANUM_1941; 5'/3'-nucleotidase: AANUM_0921.
  Globoside <=> alpha-D-Galactosyl-(1->4)-beta-D-galactosyl-(1->4)-beta-D-glucosyl-(1<->1)-ceramide. alpha-D-Galactosyl-(1->4)-beta-D-galactosyl-(1->4)-beta-D-glucosyl-(1<->1)-ceramide + N-Acetyl-D-galactosamine <=> Globoside + H2O (R04184, EC 3.2.1.52). Catalysed by hexosaminidase: AANUM_0926.
  N-Acetyl-D-galactosaminyl-(N-acetylneuraminyl)-D-galactosyl-D-glucosylceramide <=> GM3. N-Acetyl-D-galactosaminyl-(N-acetylneuraminyl)-D-galactosyl-D-glucosylceramide + H2O <=> GM3 + N-Acetyl-D-galactosamine (R04586, EC 3.2.1.52). Catalysed by hexosaminidase: AANUM_0926.
  L-Selenocysteine <=> L-Selenocystathionine. O-Phosphorylhomoserine + L-Selenocysteine <=> L-Selenocystathionine + Orthophosphate (R04944, EC 2.5.1.48). Catalysed by cystathionine gamma-synthase: AANUM_1234.
  L-Selenocystathionine <=> Selenohomocysteine. L-Selenocystathionine + H2O <=> Selenohomocysteine + Ammonia + Pyruvate (R04941, EC 4.4.1.13). Catalysed by cysteine-S-conjugate beta-lyase: AANUM_2254; cysteine-S-conjugate beta-lyase: AANUM_0225.
  Selenohomocysteine <=> L-Selenomethionine. Selenohomocysteine + 5-Methyltetrahydropteroyltri-L-glutamate <=> L-Selenomethionine + Tetrahydropteroyltri-L-glutamate (R09365, EC 2.1.1.14). Catalysed by 5-methyltetrahydropteroyltriglutamate--homocysteine methyltransferase: AANUM_1918.
  L-Selenomethionine <=> Selenomethionyl-tRNA(Met). ATP + L-Selenomethionine + tRNA(Met) <=> AMP + Diphosphate + Selenomethionyl-tRNA(Met) (R04773, EC 6.1.1.10). Catalysed by methionyl-tRNA synthetase: AANUM_1215.
  L-Selenocysteine <=> L-Selenocystathionine. O-Succinyl-L-homoserine + L-Selenocysteine <=> L-Selenocystathionine + Succinate (R04946, EC 2.5.1.48). Catalysed by cystathionine gamma-synthase: AANUM_1234.
  GA2 <=> Lactosylceramide. GA2 + H2O <=> Lactosylceramide + N-Acetyl-D-galactosamine (R03492, EC 3.2.1.52). Catalysed by hexosaminidase: AANUM_0926.
  2',3'-Cyclic GMP <=> Guanosine 3'-phosphate. 2',3'-Cyclic GMP + H2O <=> Guanosine 3'-phosphate (R05135, EC 3.1.4.16). Catalysed by 2',3'-cyclic-nucleotide 2'-phosphodiesterase / 3'-nucleotidase: AANUM_1941.
  Guanosine 3'-phosphate <=> Guanosine. Guanosine 3'-phosphate + H2O <=> Guanosine + Orthophosphate (R02148, EC 3.1.3.6). Catalysed by 2',3'-cyclic-nucleotide 2'-phosphodiesterase / 3'-nucleotidase: AANUM_1941; 5'/3'-nucleotidase: AANUM_0921.
  trans-3-Chloroallyl aldehyde <=> trans-3-Chloro-2-propene-1-ol. trans-3-Chloro-2-propene-1-ol + NAD+ <=> trans-3-Chloroallyl aldehyde + NADH + H+ (R05233, EC 1.1.1.1). Catalysed by alcohol dehydrogenase: AANUM_0982; S-(hydroxymethyl)glutathione dehydrogenase / alcohol dehydrogenase: AANUM_0855; acetaldehyde dehydrogenase / alcohol dehydrogenase: AANUM_1370.
  cis-3-Chloroallyl aldehyde <=> cis-3-Chloro-2-propene-1-ol. cis-3-Chloro-2-propene-1-ol + NAD+ <=> cis-3-Chloroallyl aldehyde + NADH + H+ (R05234, EC 1.1.1.1). Catalysed by alcohol dehydrogenase: AANUM_0982; S-(hydroxymethyl)glutathione dehydrogenase / alcohol dehydrogenase: AANUM_0855; acetaldehyde dehydrogenase / alcohol dehydrogenase: AANUM_1370.
  1D-chiro-Inositol <=> 1-Keto-D-chiro-inositol. 1D-chiro-Inositol + NAD+ <=> 1-Keto-D-chiro-inositol + NADH + H+ (R09951, EC 1.1.1.369). Catalysed by myo-inositol 2-dehydrogenase / D-chiro-inositol 1-dehydrogenase: AANUM_1310.
  L-Allothreonine <=> L-2-Amino-3-oxobutanoic acid. L-Allothreonine + NADP+ <=> L-2-Amino-3-oxobutanoic acid + NADPH + H+ (R10851, EC 1.1.1.381). Catalysed by 3-hydroxy acid dehydrogenase / malonic semialdehyde reductase: AANUM_1707.
  (S)-2-Aminobutanoate <=> 2-Oxobutanoate. (S)-2-Aminobutanoate + 2-Oxoglutarate <=> 2-Oxobutanoate + L-Glutamate (R10991, EC 2.6.1.42). Catalysed by branched-chain amino acid aminotransferase: AANUM_1961.
  (S)-2-Aminobutanoate <=> gamma-L-Glutamyl-L-2-aminobutyrate. ATP + L-Glutamate + (S)-2-Aminobutanoate <=> ADP + Orthophosphate + gamma-L-Glutamyl-L-2-aminobutyrate (R10993, EC 6.3.2.2). Catalysed by glutamate---cysteine ligase: AANUM_0516.
  H. pylori KDO2-lipid IVA <=> Stearoyl-KDO2-lipid IVA. Octadecanoyl-[acyl-carrier protein] + H. pylori KDO2-lipid IVA <=> Stearoyl-KDO2-lipid IVA + Acyl-carrier protein (R12193, EC 2.3.1.-). Catalysed by Kdo2-lipid IVA lauroyltransferase/acyltransferase: AANUM_1660.
  Acyl-[acyl-carrier protein] <=> Acyl phosphate. Acyl-[acyl-carrier protein] + Orthophosphate <=> Acyl phosphate + Acyl-carrier protein (R12240, EC 2.3.1.274). Catalysed by phosphate acyltransferase: AANUM_0336.
  Acyl-[acyl-carrier protein] + Malonyl-[acyl-carrier protein] <=> 3-Oxoacyl-[acyl-carrier protein] + CO2 + Acyl-carrier protein (R02768, EC 2.3.1.179, 2.3.1.41). Catalysed by 3-oxoacyl-[acyl-carrier-protein] synthase I: AANUM_0260, AANUM_0949; 3-oxoacyl-[acyl-carrier-protein] synthase II: AANUM_0257.

Other genes on the map
  AANUM_0385: F0F1 ATP synthase subunit A [K02108]
  AANUM_0387: F0F1 ATP synthase subunit B [K02109]
  AANUM_0386: F0F1 ATP synthase subunit C [K02110]
  AANUM_0389: F0F1 ATP synthase subunit alpha [K02111; EC 7.1.2.2, 7.2.2.1]
  AANUM_0391: F0F1 ATP synthase subunit beta [K02112; EC 7.1.2.2, 7.2.2.1]
  AANUM_0388: ATP synthase F1 subunit delta [K02113]
  AANUM_0392: ATP synthase F1 subunit epsilon [K02114]
  AANUM_0390: F0F1 ATP synthase subunit gamma [K02115]
  AANUM_1481: glucosamine-6-phosphate isomerase [K02564; EC 3.5.99.6]
  AANUM_0247: lipopolysaccharide heptosyltransferase II [K02843; EC 2.4.99.24]
  AANUM_0609: O-antigen ligase [K02847; EC 2.4.99.26]
  AANUM_1007: peptidoglycan synthetase FtsI [K03587; EC 3.4.16.4]
  AANUM_0963: monofunctional biosynthetic peptidoglycan transglycosylase [K03814; EC 2.4.99.28]
  AANUM_1437: NADH dehydrogenase [K03885; EC 1.6.5.9]
  AANUM_1504: penicillin-binding protein 1B [K05365; EC 2.4.99.28, 3.4.16.4]
  AANUM_0814: penicillin-binding protein 1A (PBP-1a) (PBP1a) (Penicillin-bindingprotein A) [K05366; EC 2.4.99.28, 3.4.16.4]
  AANUM_2238: penicillin-binding protein 1C [K05367; EC 2.4.99.28]
  AANUM_0346: penicillin-binding protein 2 [K05515; EC 3.4.16.4]
  AANUM_0349: DacC protein [K07258; EC 3.4.16.4]
  dacB2 (AANUM_2095): D-alanyl-D-alanine carboxypeptidase DacB [K07259; EC 3.4.16.4, 3.4.21.-]
  AANUM_1786: cytochrome c-type protein TorY [K07821]

The pathway described above: Metabolic pathways - Aggregatibacter actinomycetemcomitans NUM4039
KEGG pathway aacn01100

Modules complete in this genome
  Serine biosynthesis, glycerate-3P => serine (M00020)
  Cysteine biosynthesis, serine => cysteine (M00021)
  Shikimate pathway, phosphoenolpyruvate + erythrose-4P => chorismate (M00022)
  Tryptophan biosynthesis, chorismate => tryptophan (M00023)
  Riboflavin biosynthesis, plants and bacteria, GTP => riboflavin/FMN/FAD (M00125)
  Tetrahydrofolate biosynthesis, GTP => THF (M00126)
  Fumarate reductase, prokaryotes (M00150)
  Adenine ribonucleotide biosynthesis, IMP => ADP,ATP (M00049)
  Guanine ribonucleotide biosynthesis, IMP => GDP,GTP (M00050)
  Pyrimidine ribonucleotide biosynthesis, UMP => UDP/UTP,CDP/CTP (M00052)
  Deoxyribonucleotide biosynthesis, ADP/GDP/CDP/UDP => dATP/dGTP/dCTP/dUTP (M00053)
  beta-Oxidation, acyl-CoA synthesis (M00086)
  KDO2-lipid A biosynthesis, Raetz pathway, LpxL-LpxM type (M00060)
  CMP-KDO biosynthesis, ribulose-5P => CMP-KDO (M00063)
  ADP-LDmanHep biosynthesis, sedoheptulose-7P => ADP-LDmanHep (M00064)
  Citrate cycle, second carbon oxidation, 2-oxoglutarate => oxaloacetate (M00011)
  Glycolysis, core module involving three-carbon compounds (M00002)
  Gluconeogenesis, oxaloacetate => fructose-6P (M00003)
  Pentose phosphate pathway (Pentose phosphate cycle) (M00004)
  PRPP biosynthesis, ribose-5P => PRPP (M00005)
  Pentose phosphate pathway, oxidative phase, glucose-6P => ribulose-5P (M00006)
  Pentose phosphate pathway, non-oxidative phase, fructose-6P => ribose-5P (M00007)
  Methionine biosynthesis, aspartate => homoserine => methionine (M00017)
  Threonine biosynthesis, aspartate => homoserine => threonine (M00018)
  Coenzyme A biosynthesis, pantothenate => CoA (M00120)
  Heme biosynthesis, plants and bacteria, glutamate => heme (M00121)
  Biotin biosynthesis, pimeloyl-ACP/CoA => biotin (M00123)
  Ascorbate degradation, ascorbate => D-xylulose-5P (M00550)
  Galactose degradation, Leloir pathway, galactose => alpha-D-glucose-1P (M00632)
  UDP-Gal biosynthesis, Gal => UDP-Gal (M00554)
  Pimeloyl-ACP biosynthesis, BioC-BioH pathway, malonyl-ACP => pimeloyl-ACP (M00572)
  F-type ATPase, prokaryotes and chloroplasts (M00157)
  Phosphate acetyltransferase-acetate kinase pathway, acetyl-CoA => acetate (M00579)
  Fatty acid biosynthesis, initiation (M00082)
  Fatty acid biosynthesis, elongation (M00083)
  Pyruvate oxidation, pyruvate => acetyl-CoA (M00307)
  Phosphatidylethanolamine (PE) biosynthesis, PA => PS => PE (M00093)
  Arginine biosynthesis, ornithine => arginine (M00844)
  dTDP-L-Rha biosynthesis, Glc-1P => dTDP-L-Rha (M00793)
  Glycogen biosynthesis, glucose-1P => glycogen/starch (M00854)
  Lipoic acid biosynthesis, plants and bacteria, octanoyl-ACP => dihydrolipoyl-E2/H (M00881)
  Molybdenum cofactor biosynthesis, GTP => molybdenum cofactor (M00880)
  Pyrimidine deoxyribonucleotide biosynthesis, UDP => dTTP (M00938)
  UDP-GlcNAc biosynthesis, prokaryotes, Fru-6P => UDP-GlcNAc (M00909)
  UDP-MurNAc biosynthesis, Fru-6P => UDP-MurNAc (M00995)
  PreQ1 biosynthesis, GTP => 7-Aminomethyl-7-deazaguanine (M00988)
